A KEGG organism pathway
Organism: Listeria monocytogenes CFSAN006122 (Prokaryotes > Bacteria > Bacilli > Listeria) (part 4 of 6)
The steps and any description are KEGG's general ones. This genome's genes are matched to them by orthology.

Reaction sequence 53 (genes listed for only part of it):
5. L-Homocysteine <=> L-Cystathionine. Reaction R10305. No gene is listed for this step.
6. L-Cystathionine <=> L-Cysteine. Reaction R01001. No gene is listed for this step.

Reaction sequence 54 (genes listed for only part of it):
1. 3-Phospho-D-glycerate <=> 3-Phosphonooxypyruvate. 3-Phospho-D-glycerate + NAD+ <=> 3-Phosphonooxypyruvate + NADH + H+ (R01513, EC 1.1.1.95). Catalysed by D-3-phosphoglycerate dehydrogenase / 2-oxoglutarate reductase: Y193_01465.
2. 3-Phosphonooxypyruvate <=> O-Phospho-L-serine. O-Phospho-L-serine + 2-Oxoglutarate <=> 3-Phosphonooxypyruvate + L-Glutamate (R04173, EC 2.6.1.52). Catalysed by phosphoserine aminotransferase: serC (Y193_01460).
3. O-Phospho-L-serine <=> L-Serine. Reaction R00582. No gene is listed for this step.

Reaction sequence 55 (genes listed for only part of it):
1. D-Galactose <=> alpha-D-Galactose (R10619, EC 5.1.3.3). Catalysed by aldose 1-epimerase: Y193_03335.
2. alpha-D-Galactose <=> alpha-D-Galactose 1-phosphate. Reaction R01092. No gene is listed for this step.
3. alpha-D-Galactose 1-phosphate + UDP-glucose <=> UDP-alpha-D-galactose + D-Glucose 1-phosphate. Reaction R00955. No gene is listed for this step.
4. UDP-alpha-D-galactose <=> UDP-glucose. UDP-glucose <=> UDP-alpha-D-galactose (R00291, EC 5.1.3.2). Catalysed by UDP-glucose 4-epimerase: galE (Y193_03330).

Reaction sequence 56 (genes listed for only part of it):
1. D-Fructose 6-phosphate <=> D-Mannose 6-phosphate. D-Mannose 6-phosphate <=> D-Fructose 6-phosphate (R00772, EC 5.3.1.8). Catalysed by mannose-6-phosphate isomerase: manA (Y193_04970).
2. D-Mannose 6-phosphate <=> D-Mannose 1-phosphate (R01818, EC 5.4.2.8). Catalysed by phosphomannomutase: Y193_11455.
3. D-Mannose 1-phosphate <=> GDP-mannose. Reaction R00885. No gene is listed for this step.

Further reactions:
- 3-Oxohexanoyl-CoA <=> Butanoyl-CoA + Acetyl-CoA. Acetyl-CoA + Butanoyl-CoA <=> CoA + 3-Oxohexanoyl-CoA (R01177, EC 2.3.1.9). Catalysed by acetyl-CoA C-acetyltransferase: Y193_08635.
- Propenoyl-CoA <=> Propanoyl-CoA. Propanoyl-CoA + NADP+ <=> Propenoyl-CoA + NADPH + H+ (R00919, EC 1.3.1.-). Catalysed by acrylyl-CoA reductase (NADPH): Y193_11925.
- Catechol <=> 2-Hydroxymuconate semialdehyde. Catechol + Oxygen <=> 2-Hydroxymuconate semialdehyde (R00816, EC 1.13.11.2). Catalysed by catechol 2,3-dioxygenase: Y193_12520.
- 2-Hydroxymuconate <=> gamma-Oxalocrotonate (R03966, EC 5.3.2.6). Catalysed by 4-oxalocrotonate tautomerase: Y193_02885.
- Acetaldehyde <=> Acetyl-CoA. Acetaldehyde + CoA + NAD+ <=> Acetyl-CoA + NADH + H+ (R00228, EC 1.2.1.10). Catalysed by acetaldehyde dehydrogenase (acetylating): Y193_09840; acetaldehyde dehydrogenase / alcohol dehydrogenase: adhE (Y193_07535).
- 4-Methylcatechol <=> 2-Hydroxy-5-methyl-cis,cis-muconic semialdehyde. 4-Methylcatechol + Oxygen <=> 2-Hydroxy-5-methyl-cis,cis-muconic semialdehyde (R05295, EC 1.13.11.2). Catalysed by catechol 2,3-dioxygenase: Y193_12520.
- 2-Hydroxy-5-methyl-cis,cis-muconate <=> 2-Oxo-5-methyl-cis-muconate (R05389, EC 5.3.2.6). Catalysed by 4-oxalocrotonate tautomerase: Y193_02885.
- Propanal <=> Propanoyl-CoA. Propanal + NAD+ + CoA <=> Propanoyl-CoA + NADH + H+ (R09097, EC 1.2.1.87). Catalysed by propionaldehyde dehydrogenase: Y193_09910.
- 2-Oxoglutarate <=> L-Glutamate. L-Glutamate + NADP+ + H2O <=> 2-Oxoglutarate + Ammonia + NADPH + H+ (R00248, EC 1.4.1.13, 1.4.1.4). Catalysed by glutamate dehydrogenase (NADP+): Y193_12935; glutamate synthase (NADPH) large chain: gltB (Y193_06910); glutamate synthase (NADPH) small chain: gltD (Y193_06915).
- 5'-Methylthioadenosine <=> 5-Methylthio-D-ribose. 5'-Methylthioadenosine + H2O <=> Adenine + 5-Methylthio-D-ribose (R01401, EC 3.2.2.9). Catalysed by adenosylhomocysteine nucleosidase: Y193_08235.
- 15-cis-Phytoene <=> all-trans-Phytofluene. 15-cis-Phytoene + Acceptor <=> all-trans-Phytofluene + Reduced acceptor (R09692, EC 1.3.99.28, 1.3.99.29, 1.3.99.31). Catalysed by phytoene desaturase: crtI (Y193_10745).
- all-trans-Phytofluene <=> all-trans-zeta-Carotene. all-trans-Phytofluene + Acceptor <=> all-trans-zeta-Carotene + Reduced acceptor (R04787, EC 1.3.99.28, 1.3.99.29, 1.3.99.31). Catalysed by phytoene desaturase: crtI.
- all-trans-zeta-Carotene <=> all-trans-Neurosporene. all-trans-zeta-Carotene + Reduced acceptor + Oxygen <=> all-trans-Neurosporene + 2 H2O + Acceptor (R04798, EC 1.3.99.26, 1.3.99.28, 1.3.99.31). Catalysed by phytoene desaturase: crtI.
- all-trans-Neurosporene <=> Lycopene. all-trans-Neurosporene + Reduced acceptor + Oxygen <=> Lycopene + Acceptor + 2 H2O (R04800, EC 1.3.99.26, 1.3.99.31). Catalysed by phytoene desaturase: crtI.
- CTP + D-Ribitol 5-phosphate <=> CDP-ribitol. CTP + D-Ribitol 5-phosphate <=> Diphosphate + CDP-ribitol (R02921, EC 2.7.7.40). Catalysed by D-ribitol-5-phosphate cytidylyltransferase: Y193_10335.
- 5-Oxopentanoate <=> Glutarate. 5-Oxopentanoate + NAD+ + H2O <=> Glutarate + NADH + H+ (R02401, EC 1.2.1.20). Catalysed by succinate-semialdehyde dehydrogenase / glutarate-semialdehyde dehydrogenase: Y193_11180.
- D-Glycerate <=> 2-Phospho-D-glycerate. D-Glycerate + ATP <=> 2-Phospho-D-glycerate + ADP (R08572, EC 2.7.1.165). Catalysed by glycerate 2-kinase: Y193_01425, Y193_01905.
- Uridine <=> alpha-D-Ribose 1-phosphate. Uridine + Orthophosphate <=> Uracil + alpha-D-Ribose 1-phosphate (R01876, EC 2.4.2.2). Catalysed by pyrimidine-nucleoside phosphorylase: Y193_05615.
- Guanosine <=> alpha-D-Ribose 1-phosphate. Guanosine + Orthophosphate <=> Guanine + alpha-D-Ribose 1-phosphate (R02147, EC 2.4.2.1). Catalysed by purine-nucleoside phosphorylase: Y193_05785; purine-nucleoside phosphorylase: deoD (Y193_06280).
- D-Ribulose 1-phosphate <=> Glycerone phosphate. D-Ribulose 1-phosphate <=> Glycerone phosphate + Glycolaldehyde (R12696, EC 4.1.2.17). Catalysed by L-fuculose-phosphate aldolase: Y193_05055.
- 5-Amino-6-(5'-phospho-D-ribitylamino)uracil <=> 5-Amino-6-(1-D-ribitylamino)uracil. 5-Amino-6-(5'-phospho-D-ribitylamino)uracil + H2O <=> 5-Amino-6-(1-D-ribitylamino)uracil + Orthophosphate (R07280, EC 3.1.3.104). Catalysed by 5-amino-6-(5-phospho-D-ribitylamino)uracil phosphatase: Y193_04175.
- Riboflavin <=> FMN. ATP + Riboflavin <=> ADP + FMN (R00549, EC 2.7.1.26). Catalysed by riboflavin kinase / FMN adenylyltransferase: Y193_09065.
- FMN <=> FAD. ATP + FMN <=> Diphosphate + FAD (R00161, EC 2.7.7.2). Catalysed by riboflavin kinase / FMN adenylyltransferase: Y193_09065.
- Adenylyl-[sulfur-carrier protein] <=> Thiocarboxy-[sulfur-carrier protein]. [Enzyme]-S-sulfanylcysteine + Adenylyl-[sulfur-carrier protein] + Reduced acceptor <=> AMP + Thiocarboxy-[sulfur-carrier protein] + [Enzyme]-cysteine + Acceptor (R07461, EC 2.8.1.4). Catalysed by tRNA uracil 4-sulfurtransferase: thiI (Y193_07740).
- 4-Amino-5-hydroxymethyl-2-methylpyrimidine diphosphate + 2-(2-Carboxy-4-methylthiazol-5-yl)ethyl phosphate <=> Thiamin monophosphate. 4-Amino-5-hydroxymethyl-2-methylpyrimidine diphosphate + 2-(2-Carboxy-4-methylthiazol-5-yl)ethyl phosphate <=> Thiamin monophosphate + Diphosphate + CO2 (R10712, EC 2.5.1.3). Catalysed by thiamine-phosphate pyrophosphorylase: Y193_14200.
- 2-Methoxy-6-all-trans-polyprenyl-1,4-benzoquinol <=> 5-Methoxy-2-methyl-3-(all-trans-polyprenyl)benzene-1,4-diol. S-Adenosyl-L-methionine + 2-Methoxy-6-all-trans-polyprenyl-1,4-benzoquinol <=> S-Adenosyl-L-homocysteine + 5-Methoxy-2-methyl-3-(all-trans-polyprenyl)benzene-1,4-diol (R09737, EC 2.1.1.201). Catalysed by demethylmenaquinone methyltransferase / 2-methoxy-6-polyprenyl-1,4-benzoquinol methylase: menG.
- Xylitol <=> D-Xylulose. Xylitol + NAD+ <=> D-Xylulose + NADH + H+ (R01896, EC 1.1.1.14). Catalysed by L-iditol 2-dehydrogenase: Y193_02280, Y193_02285, Y193_13200.
- Oxaloacetate + Propanoyl-CoA <=> 2-Methylcitrate. 2-Methylcitrate + CoA <=> Propanoyl-CoA + Oxaloacetate + H2O (R00931, EC 2.3.3.5). Catalysed by 2-methylcitrate synthase: citZ.
- (Z)-But-2-ene-1,2,3-tricarboxylate <=> (2S,3R)-3-Hydroxybutane-1,2,3-tricarboxylate. (2S,3R)-3-Hydroxybutane-1,2,3-tricarboxylate <=> (Z)-But-2-ene-1,2,3-tricarboxylate + H2O (R04425, EC 4.2.1.99). Catalysed by aconitate hydratase A / 2-methylisocitrate dehydratase: acnA.
- L-Leucine <=> 4-Methyl-2-oxopentanoate. L-Leucine + 2-Oxoglutarate <=> 4-Methyl-2-oxopentanoate + L-Glutamate (R01090, EC 2.6.1.42). Catalysed by branched-chain amino acid aminotransferase: Y193_10855.
- 4-Methyl-2-oxopentanoate + Thiamin diphosphate <=> 3-Methyl-1-hydroxybutyl-ThPP + CO2 (R07601, EC 1.2.4.4). Catalysed by 2-oxoisovalerate dehydrogenase E1 component subunit alpha: Y193_08850; 2-oxoisovalerate dehydrogenase E1 component subunit beta: Y193_08845.
- 3-Methyl-1-hydroxybutyl-ThPP + Enzyme N6-(lipoyl)lysine <=> [Dihydrolipoyllysine-residue (2-methylpropanoyl)transferase] S-(3-methylbutanoyl)dihydrolipoyllysine + Thiamin diphosphate (R07602, EC 1.2.4.4). Catalysed by 2-oxoisovalerate dehydrogenase E1 component subunit alpha: Y193_08850; 2-oxoisovalerate dehydrogenase E1 component subunit beta: Y193_08845.
- [Dihydrolipoyllysine-residue (2-methylpropanoyl)transferase] S-(3-methylbutanoyl)dihydrolipoyllysine <=> 3-Methylbutanoyl-CoA + Enzyme N6-(dihydrolipoyl)lysine. 3-Methylbutanoyl-CoA + Enzyme N6-(dihydrolipoyl)lysine <=> CoA + [Dihydrolipoyllysine-residue (2-methylpropanoyl)transferase] S-(3-methylbutanoyl)dihydrolipoyllysine (R04097, EC 2.3.1.168). Catalysed by 2-oxoisovalerate dehydrogenase E2 component (dihydrolipoyl transacylase): Y193_08840.
- Oxaloacetate <=> L-Aspartate. L-Aspartate + 2-Oxoglutarate <=> Oxaloacetate + L-Glutamate (R00355, EC 2.6.1.1). Catalysed by aspartate aminotransferase: Y193_06070.
- Anthraniloyl-CoA <=> 2-Methylquinolin-4-ol. Anthraniloyl-CoA + 2 Malonyl-CoA <=> 2-Methylquinolin-4-ol + 3 CO2 + 3 CoA (R12049, EC 2.3.1.-). Catalysed by acyl carrier protein: Y193_06535.
- Indoleglycerol phosphate <=> Indole. Indoleglycerol phosphate <=> Indole + D-Glyceraldehyde 3-phosphate (R02340, EC 4.2.1.20). Catalysed by tryptophan synthase alpha chain: Y193_07570; tryptophan synthase beta chain: trpB.
- Acetate <=> Acetyl-CoA. ATP + Acetate + CoA <=> AMP + Diphosphate + Acetyl-CoA (R00235, EC 6.2.1.1). Catalysed by acetyl-CoA synthetase: Y193_01985.
- 5,10-Methylenetetrahydrofolate <=> 5-Methyltetrahydrofolate. 5-Methyltetrahydrofolate + NAD+ <=> 5,10-Methylenetetrahydrofolate + NADH + H+ (R07168, EC 1.5.1.54). Catalysed by methionine synthase / methylenetetrahydrofolate reductase (NADH): Y193_07295.
- 2-Oxo-3-hydroxy-4-phosphobutanoate <=> O-Phospho-4-hydroxy-L-threonine. O-Phospho-4-hydroxy-L-threonine + 2-Oxoglutarate <=> 2-Oxo-3-hydroxy-4-phosphobutanoate + L-Glutamate (R05085, EC 2.6.1.52). Catalysed by phosphoserine aminotransferase: serC.
- Inosine <=> Hypoxanthine. Inosine + Orthophosphate <=> Hypoxanthine + alpha-D-Ribose 1-phosphate (R01863, EC 2.4.2.1). Catalysed by purine-nucleoside phosphorylase: Y193_05785; purine-nucleoside phosphorylase: deoD.
- Thiamin monophosphate <=> Thiamine. Thiamin monophosphate + H2O <=> Thiamine + Orthophosphate (R02135, EC 3.1.3.100). Catalysed by ribosome biogenesis GTPase / thiamine phosphate phosphatase: rsgA (Y193_06470), rsgA (Y193_09050).
- Thiamine <=> Thiamin diphosphate. ATP + Thiamine <=> AMP + Thiamin diphosphate (R00619, EC 2.7.6.2). Catalysed by thiamine pyrophosphokinase: Y193_06480.
- 3-Ureidopropionate <=> beta-Alanine. 3-Ureidopropionate + H2O <=> beta-Alanine + CO2 + Ammonia (R00905, EC 3.5.1.6). Catalysed by beta-ureidopropionase / N-carbamoyl-L-amino-acid hydrolase: Y193_13050.
- (R)-3-Ureidoisobutyrate <=> (R)-3-Amino-2-methylpropanoate. (R)-3-Ureidoisobutyrate + H2O <=> (R)-3-Amino-2-methylpropanoate + CO2 + Ammonia (R04666, EC 3.5.1.6). Catalysed by beta-ureidopropionase / N-carbamoyl-L-amino-acid hydrolase: Y193_13050.
- L-Threonine <=> 2-Oxobutanoate. L-Threonine <=> 2-Oxobutanoate + Ammonia (R00996, EC 4.3.1.19). Catalysed by threonine dehydratase: ilvA (Y193_05625).
- Ammonia <=> L-Glutamine. ATP + L-Glutamate + Ammonia <=> ADP + Orthophosphate + L-Glutamine (R00253, EC 6.3.1.2). Catalysed by glutamine synthetase: glnA (Y193_09210).
- 3-Oxopropanoate <=> Acetyl-CoA. 3-Oxopropanoate + CoA + NAD+ <=> Acetyl-CoA + CO2 + NADH + H+ (R00705, EC 1.2.1.18, 1.2.1.27). Catalysed by malonate-semialdehyde dehydrogenase (acetylating) / methylmalonate-semialdehyde dehydrogenase: mmsA (Y193_13880).
- 3-Oxopropanoate <=> Acetyl-CoA. 3-Oxopropanoate + CoA + NADP+ <=> Acetyl-CoA + CO2 + NADPH + H+ (R00706, EC 1.2.1.18). Catalysed by malonate-semialdehyde dehydrogenase (acetylating) / methylmalonate-semialdehyde dehydrogenase: mmsA.
- O-Phospho-L-homoserine <=> L-Threonine. O-Phospho-L-homoserine + H2O <=> L-Threonine + Orthophosphate (R01466, EC 4.2.3.1). Catalysed by threonine synthase: Y193_02975.
- Reduced FMN <=> FMN. Reduced FMN + NAD+ <=> FMN + NADH + H+ (R05705, EC 1.5.1.39). Catalysed by FMN reductase [NAD(P)H]: Y193_04965.
- Ascorbate <=> L-Ascorbate 6-phosphate. Protein N(pi)-phospho-L-histidine + Ascorbate <=> Protein histidine + L-Ascorbate 6-phosphate (R07671, EC 2.7.1.194). Catalysed by ascorbate PTS system EIIA or EIIAB component: Y193_02355; ascorbate PTS system EIIB component: Y193_02360; ascorbate PTS system EIIC component: Y193_02365.
- L-Serine <=> Pyruvate. L-Serine <=> Pyruvate + Ammonia (R00220, EC 4.3.1.17, 4.3.1.19). Catalysed by L-serine dehydratase: sdaAB (Y193_06500), sdaAA (Y193_06505); threonine dehydratase: ilvA.
- L-Glutamate + L-Cysteine <=> gamma-L-Glutamyl-L-cysteine. ATP + L-Glutamate + L-Cysteine <=> ADP + Orthophosphate + gamma-L-Glutamyl-L-cysteine (R00894, EC 6.3.2.2). Catalysed by glutamate---cysteine ligase / glutathione synthase: gshAB (Y193_01725).
- Decaprenol phosphate + UDP-N-acetyl-D-glucosamine <=> GlcNAc-pyrophosphoryldecaprenol. UDP-N-acetyl-D-glucosamine + Decaprenol phosphate <=> UMP + GlcNAc-pyrophosphoryldecaprenol (R12075, EC 2.7.8.35). Catalysed by UDP-GlcNAc:undecaprenyl-phosphate/decaprenyl-phosphate GlcNAc-1-phosphate transferase: Y193_03115, Y193_10955.
- 1D-myo-Inositol 3-phosphate <=> myo-Inositol. 1D-myo-Inositol 3-phosphate + H2O <=> myo-Inositol + Orthophosphate (R01187, EC 3.1.3.25). Catalysed by myo-inositol-1(or 4)-monophosphatase: Y193_10425.
- 1-Acyl-sn-glycerol 3-phosphate <=> Phosphatidate. Phosphatidate + CoA <=> 1-Acyl-sn-glycerol 3-phosphate + Acyl-CoA (R02241, EC 2.3.1.51). Catalysed by 1-acyl-sn-glycerol-3-phosphate acyltransferase: Y193_07470.
- (S)-1-Pyrroline-5-carboxylate <=> L-Proline. L-Proline + NAD+ <=> (S)-1-Pyrroline-5-carboxylate + NADH + H+ (R01248, EC 1.5.1.2). Catalysed by pyrroline-5-carboxylate reductase: Y193_08770, proC.
- Phosphatidate <=> CDP-diacylglycerol. CTP + Phosphatidate <=> Diphosphate + CDP-diacylglycerol (R01799, EC 2.7.7.41). Catalysed by phosphatidate cytidylyltransferase: Y193_09130.
- Dihydrolipoylprotein <=> Enzyme N6-(dihydrolipoyl)lysine. Dihydrolipoylprotein + Lipoyl-carrier protein E2 <=> Glycine cleavage system H + Enzyme N6-(dihydrolipoyl)lysine (R12432, EC 2.3.1.204). Catalysed by lipoyl-[GcvH]:protein N-lipoyltransferase: Y193_02875.
- L-Arogenate <=> L-Phenylalanine. L-Arogenate <=> L-Phenylalanine + H2O + CO2 (R00691, EC 4.2.1.51). Catalysed by prephenate dehydratase: pheA.
- gamma-L-Glutamyl-L-cysteine <=> Glutathione. ATP + gamma-L-Glutamyl-L-cysteine + Glycine <=> ADP + Orthophosphate + Glutathione (R00497, EC 6.3.2.3). Catalysed by glutamate---cysteine ligase / glutathione synthase: gshAB.
- D-Glucose 1-phosphate <=> D-Glucose 6-phosphate (R08639, EC 5.4.2.2). Catalysed by phosphoglucomutase: Y193_03340.
- UDP-N-acetyl-alpha-D-glucosamine <=> UDP-N-acetyl-D-mannosamine (R00420, EC 5.1.3.14). Catalysed by UDP-N-acetylglucosamine 2-epimerase (non-hydrolysing): Y193_03020.
- D-Ribose 5-phosphate <=> 5-Phospho-alpha-D-ribose 1-diphosphate. ATP + D-Ribose 5-phosphate <=> AMP + 5-Phospho-alpha-D-ribose 1-diphosphate (R01049, EC 2.7.6.1). Catalysed by ribose-phosphate pyrophosphokinase: Y193_00220, prs (Y193_13185).
- D-Ribose 5-phosphate + D-Glyceraldehyde 3-phosphate + L-Glutamine <=> Pyridoxal phosphate. D-Ribose 5-phosphate + D-Glyceraldehyde 3-phosphate + L-Glutamine <=> Pyridoxal phosphate + L-Glutamate + 3 H2O + Orthophosphate (R10089, EC 4.3.3.6). Catalysed by pyridoxal 5'-phosphate synthase pdxS subunit: pdxS (Y193_05020); pyridoxal 5'-phosphate synthase pdxT subunit: pdxT (Y193_05015).
- 2-Oxoadipate <=> Glutaryl-CoA. 2-Oxoadipate + CoA + NAD+ <=> Glutaryl-CoA + CO2 + NADH + H+ (R01933, EC 1.2.1.-). Catalysed by dihydrolipoyl dehydrogenase: lpdA.
- Malonyl-[acyl-carrier protein] + Hexadecanoyl-[acp] <=> 3-Oxostearoyl-[acp]. Hexadecanoyl-[acp] + Malonyl-[acyl-carrier protein] <=> 3-Oxostearoyl-[acp] + Acyl-carrier protein + CO2 (R07762, EC 2.3.1.179). Catalysed by 3-oxoacyl-[acyl-carrier-protein] synthase II: fabF.
- 3-Oxostearoyl-[acp] <=> (3R)-3-Hydroxyoctadecanoyl-[acyl-carrier protein]. 3-Oxostearoyl-[acp] + NADPH + H+ <=> (3R)-3-Hydroxyoctadecanoyl-[acyl-carrier protein] + NADP+ (R07763, EC 1.1.1.100). Catalysed by 3-oxoacyl-[acyl-carrier protein] reductase: Y193_01510, fabG, Y193_08735.
- (3R)-3-Hydroxyoctadecanoyl-[acyl-carrier protein] <=> (2E)-Octadecenoyl-[acp]. (3R)-3-Hydroxyoctadecanoyl-[acyl-carrier protein] <=> (2E)-Octadecenoyl-[acp] + H2O (R07764, EC 2.3.1.-, 4.2.1.-). Catalysed by 3-hydroxyacyl-[acyl-carrier-protein] dehydratase: fabZ.
- (2E)-Octadecenoyl-[acp] <=> Octadecanoyl-[acyl-carrier protein]. (2E)-Octadecenoyl-[acp] + NADH + H+ <=> Octadecanoyl-[acyl-carrier protein] + NAD+ (R07765, EC 1.3.1.9). Catalysed by enoyl-[acyl-carrier protein] reductase I: fabI; enoyl-[acyl-carrier protein] reductase II: Y193_11700.
- Octanoic acid <=> [Lipoyl-carrier protein E2]-N6-octanoyl-L-lysine. ATP + Octanoic acid + Lipoyl-carrier protein E2 <=> [Lipoyl-carrier protein E2]-N6-octanoyl-L-lysine + AMP + Diphosphate (R12429, EC 6.3.1.20). Catalysed by lipoate---protein ligase: Y193_11095, Y193_11970.
- CoA <=> Acyl-carrier protein. CoA + Apo-[acyl-carrier protein] <=> Adenosine 3',5'-bisphosphate + Acyl-carrier protein (R01625, EC 2.7.8.7). Catalysed by holo-[acyl-carrier protein] synthase: Y193_11350.
- Propanoyl-CoA <=> Propanoyl phosphate. Propanoyl-CoA + Orthophosphate <=> Propanoyl phosphate + CoA (R00921, EC 2.3.1.222, 2.3.1.8). Catalysed by phosphate acetyltransferase: pta; phosphate propanoyltransferase: pduL (Y193_09935).
- Propanoyl-CoA <=> Enzyme N6-(S-propyldihydrolipoyl)lysine. Propanoyl-CoA + Enzyme N6-(dihydrolipoyl)lysine <=> CoA + Enzyme N6-(S-propyldihydrolipoyl)lysine (R10998, EC 2.3.1.168). Catalysed by 2-oxoisovalerate dehydrogenase E2 component (dihydrolipoyl transacylase): Y193_08840.
- L-Glutamate <=> L-Glutamine. L-Glutamine + H2O <=> L-Glutamate + Ammonia (R00256, EC 3.5.1.2, 6.3.5.5). Catalysed by carbamoyl-phosphate synthase large subunit: carB; carbamoyl-phosphate synthase small subunit: carA; phosphoribosylformylglycinamidine synthase subunit PurQ / glutaminase: purQ.
- 2-Oxoglutaramate <=> 2-Oxoglutarate. 2-Oxoglutaramate + H2O <=> 2-Oxoglutarate + Ammonia (R00269, EC 3.5.1.3). Catalysed by omega-amidase: Y193_14380.
- L-Glutamate <=> D-Glutamate (R00260, EC 5.1.1.3). Catalysed by glutamate racemase: racE (Y193_09555).
- 2-Oxoglutarate <=> L-Glutamate. 2 L-Glutamate + NADP+ <=> L-Glutamine + 2-Oxoglutarate + NADPH + H+ (R00114, EC 1.4.1.13). Catalysed by glutamate synthase (NADPH) large chain: gltB; glutamate synthase (NADPH) small chain: gltD.
- (4R)-4-Hydroxy-2-oxoglutarate <=> L-erythro-4-Hydroxyglutamate. L-erythro-4-Hydroxyglutamate + 2-Oxoglutarate <=> (4R)-4-Hydroxy-2-oxoglutarate + L-Glutamate (R05052, EC 2.6.1.1). Catalysed by aspartate aminotransferase: Y193_06070.
- (4R)-4-Hydroxy-2-oxoglutarate <=> L-erythro-4-Hydroxyglutamate. D-Aspartate + (4R)-4-Hydroxy-2-oxoglutarate <=> Oxaloacetate + L-erythro-4-Hydroxyglutamate (R05053, EC 2.6.1.21). Catalysed by D-alanine transaminase: dat (Y193_07610).
- Pyridoxine <=> Pyridoxine phosphate. ATP + Pyridoxine <=> ADP + Pyridoxine phosphate (R01909, EC 2.7.1.35). Catalysed by pyridoxine kinase: pdxK (Y193_12425).
- Ammonia <=> Carbamoyl phosphate. ATP + Ammonia + HCO3- <=> ADP + Carbamoyl phosphate + H2O (R00150, EC 2.7.2.2). Catalysed by carbamate kinase: arcC (Y193_01050).
- Acetate <=> Acetyl adenylate. ATP + Acetate <=> Diphosphate + Acetyl adenylate (R00316, EC 6.2.1.1). Catalysed by acetyl-CoA synthetase: Y193_01985.
- Acetyl adenylate <=> Acetyl-CoA. Acetyl adenylate + CoA <=> AMP + Acetyl-CoA (R00236, EC 6.2.1.1). Catalysed by acetyl-CoA synthetase: Y193_01985.
- (S)-Lactate <=> Lactoyl-CoA. Lactoyl-CoA + Propanoate <=> (S)-Lactate + Propanoyl-CoA (R01449, EC 2.8.3.1). Catalysed by propionate CoA-transferase: Y193_04630.
- Pyruvate <=> Acetyl phosphate. Pyruvate + Orthophosphate + Oxygen <=> Acetyl phosphate + Hydrogen peroxide + CO2 (R00207, EC 1.2.3.3). Catalysed by pyruvate oxidase: Y193_12120.
- Acetyl phosphate <=> Acetate. Acetyl phosphate + H2O <=> Acetate + Orthophosphate (R00317, EC 3.6.1.7). Catalysed by acylphosphatase: Y193_08800.
- Pyruvate <=> Acetyl-CoA. Acetyl-CoA + Formate <=> CoA + Pyruvate (R00212, EC 2.3.1.54). Catalysed by formate C-acetyltransferase: pflB (Y193_05970), pflB (Y193_08675).
- Pyruvate <=> (S)-Lactate. (S)-Lactate + NAD+ <=> Pyruvate + NADH + H+ (R00703, EC 1.1.1.27). Catalysed by L-lactate dehydrogenase: Y193_00165, Y193_07350, Y193_08035.
- Pyruvate <=> L-Cysteine. L-Cysteine + H2O <=> Hydrogen sulfide + Pyruvate + Ammonia (R00782, EC 4.4.1.13). Catalysed by cysteine-S-conjugate beta-lyase: metC; cysteine-S-conjugate beta-lyase: Y193_03865.
- L-Cystine <=> Thiocysteine. L-Cystine + H2O <=> Pyruvate + Ammonia + Thiocysteine (R02408, EC 4.4.1.13). Catalysed by cysteine-S-conjugate beta-lyase: metC; cysteine-S-conjugate beta-lyase: Y193_03865.
- L-Cysteate <=> 3-Sulfopyruvate. L-Cysteate + 2-Oxoglutarate <=> 3-Sulfopyruvate + L-Glutamate (R02433, EC 2.6.1.1). Catalysed by aspartate aminotransferase: Y193_06070.
- Pyruvate <=> D-Alanine. D-Alanine + 2-Oxoglutarate <=> Pyruvate + D-Glutamate (R01148, EC 2.6.1.21). Catalysed by D-alanine transaminase: dat.
- D-Alanine <=> D-Alanyl-D-alanine. ATP + 2 D-Alanine <=> ADP + Orthophosphate + D-Alanyl-D-alanine (R01150, EC 6.3.2.4). Catalysed by D-alanine-D-alanine ligase: Y193_11505.
- D-Alanine <=> O-D-Alanyl-poly(ribitol phosphate). ATP + D-Alanine + Poly(ribitol phosphate) <=> AMP + Diphosphate + O-D-Alanyl-poly(ribitol phosphate) (R02718, EC 6.1.1.13). Catalysed by D-alanine--poly(phosphoribitol) ligase subunit 1: dltA (Y193_10880); D-alanine--poly(phosphoribitol) ligase subunit 2: dltC (Y193_10890).
- Pyruvate <=> D-Alanine. D-Amino acid + Pyruvate <=> 2-Oxo acid + D-Alanine (R01344, EC 2.6.1.21). Catalysed by D-alanine transaminase: dat.
- 3-Sulfinylpyruvate <=> 3-Sulfino-L-alanine. 3-Sulfino-L-alanine + 2-Oxoglutarate <=> 3-Sulfinylpyruvate + L-Glutamate (R02619, EC 2.6.1.1). Catalysed by aspartate aminotransferase: Y193_06070.
- L-Cysteine + [Enzyme]-cysteine <=> [Enzyme]-S-sulfanylcysteine. [Enzyme]-cysteine + L-Cysteine <=> [Enzyme]-S-sulfanylcysteine + L-Alanine (R07460, EC 2.8.1.7). Catalysed by cysteine desulfurase: Y193_05455, Y193_07735, Y193_08140.
- 3-Sulfino-L-alanine <=> Hypotaurine. 3-Sulfino-L-alanine <=> Hypotaurine + CO2 (R02466, EC 4.1.1.15). Catalysed by glutamate decarboxylase: Y193_03555, Y193_03990.
- Taurine <=> L-Cysteate. L-Cysteate <=> Taurine + CO2 (R01682, EC 4.1.1.15). Catalysed by glutamate decarboxylase: Y193_03555, Y193_03990.
- Mercaptopyruvate <=> L-Cysteine. L-Cysteine + 2-Oxoglutarate <=> Mercaptopyruvate + Glutamate (R00896, EC 2.6.1.1). Catalysed by aspartate aminotransferase: Y193_06070.
- Methylglyoxal <=> Hydroxyacetone. Methylglyoxal + NADPH + H+ <=> Hydroxyacetone + NADP+ (R02528, EC 1.1.1.-). Catalysed by NADP-dependent alcohol dehydrogenase: Y193_12965.
- Phosphoenolpyruvate <=> Pyruvate. Nucleoside triphosphate + Pyruvate <=> NDP + Phosphoenolpyruvate (R02320, EC 2.7.1.40). Catalysed by pyruvate kinase: pyk.
- Oxaloacetate <=> L-Aspartate. L-Aspartate + H2O + Oxygen <=> Oxaloacetate + Ammonia + Hydrogen peroxide (R00357, EC 1.4.3.16). Catalysed by L-aspartate oxidase: nadB.
- L-Threonine <=> L-Threonine O-3-phosphate. L-Threonine + ATP <=> L-Threonine O-3-phosphate + ADP (R06531, EC 2.7.1.177). Catalysed by L-threonine kinase: Y193_09885.
- L-Threonine O-3-phosphate <=> D-1-Aminopropan-2-ol O-phosphate. L-Threonine O-3-phosphate <=> D-1-Aminopropan-2-ol O-phosphate + CO2 (R06530, EC 4.1.1.81). Catalysed by threonine-phosphate decarboxylase: Y193_09890.
- 2-Oxoglutarate <=> Succinyl-CoA. 2-Oxoglutarate + CoA + NAD+ <=> Succinyl-CoA + CO2 + NADH + H+ (R08549, EC 1.2.1.105). Catalysed by dihydrolipoyl dehydrogenase: lpdA.
- D-Glutamate <=> D-Glutamine. D-Glutamine + H2O <=> D-Glutamate + Ammonia (R01579, EC 3.5.1.2). Catalysed by phosphoribosylformylglycinamidine synthase subunit PurQ / glutaminase: purQ.
- 2-Hydroxy-6-oxoocta-2,4,7-trienoate <=> 3-Vinylcatechol. 3-Vinylcatechol + Oxygen <=> 2-Hydroxy-6-oxoocta-2,4,7-trienoate (R05404, EC 1.13.11.2). Catalysed by catechol 2,3-dioxygenase: Y193_12520.
- (S)-Methylmalonate semialdehyde <=> Propanoyl-CoA. (S)-Methylmalonate semialdehyde + CoA + NAD+ <=> Propanoyl-CoA + CO2 + NADH + H+ (R00935, EC 1.2.1.27). Catalysed by malonate-semialdehyde dehydrogenase (acetylating) / methylmalonate-semialdehyde dehydrogenase: mmsA.
- 2-Methylpropanoyl-CoA <=> [Dihydrolipoyllysine-residue (2-methylpropanoyl)transferase] S-(2-methylpropanoyl)dihydrolipoyllysine. 2-Methylpropanoyl-CoA + Enzyme N6-(dihydrolipoyl)lysine <=> CoA + [Dihydrolipoyllysine-residue (2-methylpropanoyl)transferase] S-(2-methylpropanoyl)dihydrolipoyllysine (R02662, EC 2.3.1.168). Catalysed by 2-oxoisovalerate dehydrogenase E2 component (dihydrolipoyl transacylase): Y193_08840.
- D-Phenylalanine <=> Phenylpyruvate. D-Phenylalanine + 2-Oxoglutarate <=> Phenylpyruvate + D-Glutamate (R01582, EC 2.6.1.21). Catalysed by D-alanine transaminase: dat.
- 2-Phenylacetamide <=> Phenylacetic acid. 2-Phenylacetamide + H2O <=> Phenylacetic acid + Ammonia (R02540, EC 3.5.1.4). Catalysed by amidase: Y193_02590, Y193_11535.
- Mandelonitrile <=> Prunasin. Prunasin + H2O <=> Mandelonitrile + D-Glucose (R02558, EC 3.2.1.21). Catalysed by beta-glucosidase: Y193_01660, Y193_06935; beta-glucosidase: Y193_13940.
- Prunasin <=> Amygdalin. Prunasin + D-Glucose <=> Amygdalin + H2O (R02985, EC 3.2.1.21). Catalysed by beta-glucosidase: Y193_01660, Y193_06935; beta-glucosidase: Y193_13940.
- Quercetin <=> Isoquercitrin. Isoquercitrin + H2O <=> Quercetin + beta-D-Glucose (R13065, EC 3.2.1.21). Catalysed by beta-glucosidase: Y193_01660, Y193_06935; beta-glucosidase: Y193_13940.
- Glycerone phosphate <=> Methylglyoxal. Glycerone phosphate <=> Methylglyoxal + Orthophosphate (R01016, EC 4.2.3.3). Catalysed by methylglyoxal synthase: mgsA (Y193_06025).
- Glycerone phosphate <=> 2-Deoxy-5-keto-D-gluconic acid 6-phosphate. 2-Deoxy-5-keto-D-gluconic acid 6-phosphate <=> 3-Oxopropanoate + Glycerone phosphate (R05378, EC 4.1.2.29). Catalysed by 6-phospho-5-dehydro-2-deoxy-D-gluconate aldolase: fba (Y193_02930).
- 2-Deoxy-5-keto-D-gluconic acid 6-phosphate <=> 2-Deoxy-5-keto-D-gluconic acid. 2-Deoxy-5-keto-D-gluconic acid + ATP <=> 2-Deoxy-5-keto-D-gluconic acid 6-phosphate + ADP (R05661, EC 2.7.1.92). Catalysed by 5-dehydro-2-deoxygluconokinase: iolC (Y193_13870).
- D-Ribulose 5-phosphate <=> D-Ribitol 5-phosphate. D-Ribitol 5-phosphate + NADP+ <=> D-Ribulose 5-phosphate + NADPH + H+ (R01525, EC 1.1.1.405). Catalysed by ribitol-5-phosphate 2-dehydrogenase (NADP+): Y193_10330.
- GTP <=> Guanosine 3'-diphosphate 5'-triphosphate. ATP + GTP <=> AMP + Guanosine 3'-diphosphate 5'-triphosphate (R00429, EC 2.7.6.5). Catalysed by GTP diphosphokinase / guanosine-3',5'-bis(diphosphate) 3'-diphosphatase: Y193_08090; GTP pyrophosphokinase: Y193_10915, Y193_11785.
- Guanosine 3',5'-bis(diphosphate) <=> GDP. Guanosine 3',5'-bis(diphosphate) + H2O <=> GDP + Diphosphate (R00336, EC 3.1.7.2). Catalysed by GTP diphosphokinase / guanosine-3',5'-bis(diphosphate) 3'-diphosphatase: Y193_08090.
- GDP <=> GTP. GTP + Pyruvate <=> GDP + Phosphoenolpyruvate (R00430, EC 2.7.1.40). Catalysed by pyruvate kinase: pyk.
- Guanine <=> GMP. GMP + Diphosphate <=> Guanine + 5-Phospho-alpha-D-ribose 1-diphosphate (R01229, EC 2.4.2.22, 2.4.2.8). Catalysed by xanthine phosphoribosyltransferase: Y193_06135; bifunctional protein TilS/HprT: Y193_14690.
- Xanthine <=> Xanthosine 5'-phosphate. Xanthosine 5'-phosphate + Diphosphate <=> Xanthine + 5-Phospho-alpha-D-ribose 1-diphosphate (R02142, EC 2.4.2.22, 2.4.2.8). Catalysed by xanthine phosphoribosyltransferase: Y193_06135; bifunctional protein TilS/HprT: Y193_14690.
- Xanthosine <=> Xanthine. Xanthosine + Orthophosphate <=> Xanthine + alpha-D-Ribose 1-phosphate (R02297, EC 2.4.2.1). Catalysed by purine-nucleoside phosphorylase: Y193_05785; purine-nucleoside phosphorylase: deoD.
- dGTP <=> dGMP. dGTP + H2O <=> dGMP + Diphosphate (R01855, EC 3.6.1.-). Catalysed by XTP/dITP diphosphohydrolase: Y193_09545.
- dGTP <=> Deoxyguanosine. dGTP + H2O <=> Deoxyguanosine + Triphosphate (R01856, EC 3.1.5.1). Catalysed by dGTPase: Y193_02325.

Name of this pathway: Metabolic pathways - Listeria monocytogenes CFSAN006122
KEGG pathway lmv01100
